# Other glycan degradation - Paenibacillus polymyxa SC2
KEGG pathway ppm00511
Organism: Paenibacillus polymyxa SC2 (Prokaryotes > Bacteria > Bacilli > Paenibacillus)
Genes are placed on KEGG's reference pathway by orthology. The organism may not use every step.
Class: Metabolism > Glycan biosynthesis and metabolism

[Genes]
* lacZ1 (PPSC2_01420): beta-galactosidase [K01190; EC 3.2.1.23]
* M1-797 (PPSC2_03360): glycoside hydrolase family 2 [K01190; EC 3.2.1.23]
* bmnA (PPSC2_09340): beta-galactosidase [K01192; EC 3.2.1.25]
* PPSC2_21540: alpha-amylase [K15923; EC 3.2.1.51]
* srfJ1 (PPSC2_03510): glycosyl hydrolase [K01201; EC 3.2.1.45]
* srfJ3 (PPSC2_04785): beta-1,6-glucanase [K01201; EC 3.2.1.45]
